Cardiolipin Biosynthesis CL(i-14:0/a-13:0/a-17:0/a-21:0) (SMP0060888, PW061838)

Organism: Homo sapiens
Category: Disease

Steps
1. NADH + Dihydroxyacetone phosphate + Hydrogen Ion => NAD + Glycerol 3-phosphate; catalyst: Glycerol-3-phosphate dehydrogenase [NAD(+)], cytoplasmic (GPD1)
2. Isotetradecanoyl-CoA + Glycerol 3-phosphate => Coenzyme A + LPA(i-14:0/0:0); catalyst: Glycerol-3-phosphate acyltransferase 1, mitochondrial (GPAM)
3. LPA(i-14:0/0:0) + Anteisotridecanoyl-CoA => Coenzyme A + PA(i-14:0/a-13:0); catalyst: 1-acyl-sn-glycerol-3-phosphate acyltransferase epsilon (AGPAT5)
4. Cytidine triphosphate + PA(i-14:0/a-13:0) => CDP-DG(i-14:0/a-13:0) + Pyrophosphate; catalyst: Phosphatidate cytidylyltransferase 2 (CDS2); EC 2.7.7.41
5. CDP-DG(i-14:0/a-13:0) + Glycerol 3-phosphate => Cytidine monophosphate + PGP(i-14:0/a-13:0); catalyst: CDP-diacylglycerol--glycerol-3-phosphate 3-phosphatidyltransferase, mitochondrial (PGS1); EC 2.7.8.5
6. Water + PGP(i-14:0/a-13:0) => PG(i-14:0/a-13:0) + Phosphate; catalyst: Phosphatidylglycerophosphatase and protein-tyrosine phosphatase 1 (PTPMT1)
7. CDP-DG(a-17:0/a-21:0) + PG(i-14:0/a-13:0) => Cytidine monophosphate + CL(i-14:0/a-13:0/a-17:0/a-21:0); catalyst: Cardiolipin synthase (CRLS1)

Linked pathways
Glycolysis via Dihydroxyacetone phosphate

Proteins
Phosphatidate cytidylyltransferase 2 (CDS2, O95674); Cardiolipin synthase (CRLS1, Q9UJA2); CDP-diacylglycerol--glycerol-3-phosphate 3-phosphatidyltransferase, mitochondrial (PGS1, Q32NB8); Glycerol-3-phosphate acyltransferase 1, mitochondrial (GPAM, Q9HCL2); Glycerol-3-phosphate dehydrogenase [NAD(+)], cytoplasmic (GPD1, P21695); Phosphatidylglycerophosphatase and protein-tyrosine phosphatase 1 (PTPMT1, Q8WUK0); 1-acyl-sn-glycerol-3-phosphate acyltransferase epsilon (AGPAT5, Q9NUQ2)

Metabolites
Anteisotridecanoyl-CoA; CDP-DG(a-17:0/a-21:0); CDP-DG(i-14:0/a-13:0); CL(i-14:0/a-13:0/a-17:0/a-21:0); Coenzyme A; Cytidine monophosphate; Cytidine triphosphate; Dihydroxyacetone phosphate; Glycerol 3-phosphate; Hydrogen Ion; Isotetradecanoyl-CoA; LPA(i-14:0/0:0); NAD; NADH; PA(i-14:0/a-13:0); PG(i-14:0/a-13:0); PGP(i-14:0/a-13:0); Phosphate; Pyrophosphate; Water

Description
Cardiolipin (CL) is an important component of the inner mitochondrial membrane where it constitutes about 20% of the total lipid composition. It is essential for the optimal function of numerous enzymes that are involved in mitochondrial energy metabolism. (Wikipedia) Cardiolipin biosynthesis occurs mainly in the mitochondria, but there also exists an alternative synthesis route for CDP-diacylglycerol that takes place in the endoplasmic reticulum. This second route may supplement this pathway. All membrane-localized enzymes are coloured dark green in the image. First, dihydroxyacetone phosphate (or glycerone phosphate) from glycolysis is used by the cytosolic enzyme glycerol-3-phosphate dehydrogenase [NAD(+)] to synthesize sn-glycerol 3-phosphate. Second, the mitochondrial outer membrane enzyme glycerol-3-phosphate acyltransferase esterifies an acyl-group to the sn-1 position of sn-glycerol 3-phosphate to form 1-acyl-sn-glycerol 3-phosphate (lysophosphatidic acid or LPA). Third, the enzyme 1-acyl-sn-glycerol-3-phosphate acyltransferase converts LPA into phosphatidic acid (PA or 1,2-diacyl-sn-glycerol 3-phosphate) by esterifying an acyl-group to the sn-2 position of the glycerol backbone. PA is then transferred to the inner mitochondrial membrane to continue cardiolipin synthesis. Fourth, magnesium-dependent phosphatidate cytidylyltransferase catalyzes the conversion of PA into CDP-diacylglycerol. Fifth, CDP-diacylglycerol--glycerol-3-phosphate 3-phosphatidyltransferase synthesizes phosphatidylglycerophosphate (PGP). Sixth, phosphatidylglycerophosphatase and protein-tyrosine phosphatase dephosphorylates PGP to form phosphatidylglycerol (PG). Last, cardiolipin synthase catalyzes the synthesis of cardiolipin by transferring a phosphatidyl group from a second CDP-diacylglycerol to PG. It requires a divalent metal cation cofactor. Newly synthesized cardiolipins undergo remodeling, a process carried out by the enzyme tafazzin. A mutated tafazzin gene disrupts this post-synthetic remodeling and causes Barth syndrome (BTHS), an X-linked human disease (PMID: 16973164). BTHS patients seem to lack acyl specificity and consequently, many potential cardiolipin species can exist (PMID: 16226238).

References
PMID 16678169, PMID 21173190, PMID 22409430, PMID 18238778, PMID 16460752, PMID 24549054, PMID 7772607, PMID 14702039, PMID 17974005